Starch and sucrose metabolism in Pseudomonas putida W619
Subsystem of AGORA2 Pseudomonas putida W619, a genome-scale metabolic model of Pseudomonas putida W619, version 2.01. It holds 11 reactions and 7 genes.
Reactions are grouped by the subsystem they have in other AGORA2 strains.

1. 1,4-beta-D-Glucan glucohydrolase, EC 3.2.1.21
   cellobiose + H2O → 2 D-glucose  (cytoplasm)
   Genes: PPUTW619_RS11075

2. beta-glucosidase (methyl-alpha-D-glucoside), EC 3.2.1.21
   H2O + alpha-Methyl-D-glucoside ⇌ D-glucose + methanol  (cytoplasm)
   Genes: PPUTW619_RS11075

3. beta-glucosidase, EC 3.2.1.21
   H2O + beta-Methylglucoside ⇌ D-glucose + methanol  (cytoplasm)
   Genes: PPUTW619_RS11075

4. glycogen synthase (ADPGlc), EC 2.4.1.21
   ADP alpha-D-glucoside(2-) → ADP + Glycogen + H+  (cytoplasm)
   Genes: PPUTW619_RS09275

5. glycogen phosphorylase
   Glycogen + phosphate → D-Glucose 1-phosphate  (cytoplasm)
   Genes: PPUTW619_RS02115

6. Glucose-1-phosphate cytidylyltransferase (EC 2.7.7.33)
   CTP + D-Glucose 1-phosphate + H+ ⇌ CDPglucose + Diphosphate  (cytoplasm)
   Genes: PPUTW619_RS18785

7. maltose trehalose isomerase, EC 5.4.99.16
   Trehalose ⇌ Maltose  (cytoplasm)
   Genes: PPUTW619_RS09235 or PPUTW619_RS10725

8. Amylomaltase (maltotriose), EC 2.4.1.25
   Maltose + maltotriose → D-glucose + Maltotetraose  (cytoplasm)
   Genes: PPUTW619_RS09265

9. Amylomaltase (maltotetraose), EC 2.4.1.25
   Maltose + Maltotetraose → D-glucose + maltopentaose  (cytoplasm)
   Genes: PPUTW619_RS09265

10. Amylomaltase (maltopentaose), EC 2.4.1.25
   Maltose + maltopentaose → D-glucose + Maltohexaose  (cytoplasm)
   Genes: PPUTW619_RS09265

11. Amylomaltase (maltohexaose), EC 2.4.1.25
   Maltose + Maltohexaose → D-glucose + maltoheptaose  (cytoplasm)
   Genes: PPUTW619_RS09265